Generated from BioCyc Pathway/Genome Database (SystemsBioinformatics/pub-data): (aminomethyl)phosphonate degradation
Organism: Pseudomonas putida KT2440
4 reactions.

1. RXN0-7014, EC 2.3.1.-
   aminomethylphosphonate + acetyl-CoA → 2-N-acetamidomethylphosphonate + coenzyme A  (CCO-CYTOSOL)
   Note: BIOCYC: RXN0-7014

2. RXN-17954, EC 2.7.8.37
   2-N-acetamidomethylphosphonate + ATP → alpha-D-ribose-1-(2-N-acetamidomethylphosphonate)-5-triphosphate + adenine  (CCO-CYTOSOL)
   Note: BIOCYC: RXN-17954

3. RXN-17955, EC 3.6.1.63
   alpha-D-ribose-1-(2-N-acetamidomethylphosphonate)-5-triphosphate + H2O → alpha-D-ribose-1-(2-N-acetamidomethylphosphonate) 5-phosphate + diphosphate + H+  (CCO-CYTOSOL)
   Note: BIOCYC: RXN-17955

4. RXN-17956, EC 4.7.1.1
   alpha-D-ribose-1-(2-N-acetamidomethylphosphonate) 5-phosphate + S-adenosyl-L-methionine + a reduced electron acceptor → N-methylacetamide + 5-phospho-alpha-D-ribose 1,2-cyclic phosphate + L-methionine + 5'-deoxyadenosine + an oxidized electron acceptor + H+  (CCO-CYTOSOL)
   Note: BIOCYC: RXN-17956